Cysteine and methionine metabolism in Lactiplantibacillus plantarum
Subsystem of Lactobacillus plantarum strain CIF17AN8 (Tjmoutinho/Lactobacillus), a genome-scale metabolic model of Lactiplantibacillus plantarum. It holds 17 reactions and 18 genes.
The model file names no subsystems; reactions are grouped by the subsystem or pathway that their identifiers have in BiGG, VMH, KEGG or MetaCyc, so a group may be only a fragment of its pathway.

- Acetyl-CoA + L-Serine => CoA + O-Acetyl-L-serine in the cytosol. acetyl-CoA:L-serine O-acetyltransferase (EC 2.3.1.30), encoded by 1590_._347_._peg_._720.
- H2O + 5-Methylthioadenosine <=> Adenine + 5-Methylthio-D-ribose in the cytosol. Methylthioadenosine methylthioribohydrolase (EC 3.2.2.16, 3.2.2.9), encoded by 1590_._347_._peg_._1783 and 1590_._347_._peg_._1783.
- H2O + S-Adenosyl-homocysteine <=> Adenine + S-Ribosylhomocysteine in the cytosol. S-Adenosyl-L-homocysteine homocysteinylribohydrolase (EC 3.2.2.9), encoded by 1590_._347_._peg_._1783 and 1590_._347_._peg_._1783.
- H2O + L-Cysteine => NH3 + Pyruvate + H+ + H2S in the cytosol. L-Cysteine hydrogen-sulfide-lyase (deaminating; pyruvate-forming) (EC 4.1.99.1, 4.4.1.1, 4.4.1.28), encoded by 1590_._347_._peg_._719.
- H2S + O-Succinyl-L-homoserine => Succinate + Homocysteine in the cytosol. O4-succinyl-L-homoserine:hydrogen sulfide S-(3-amino-3-carboxypropyl)transferase (EC 2.5.1.-, 2.5.1.48), encoded by 1590_._347_._peg_._2148.
- S-Adenosyl-L-methionine + Homocysteine => S-Adenosyl-homocysteine + L-Methionine + H+ in the cytosol. S-Adenosyl-L-methionine:L-homocysteine S-methyltransferase (EC 2.1.1.10), encoded by 1590_._347_._peg_._2792.
- H2O + S-Adenosyl-homocysteine <=> Homocysteine + Adenosine in the cytosol. S-Adenosyl-L-homocysteine hydrolase (EC 3.3.1.1), encoded by 1590_._347_._peg_._30.
- Homocysteine + 5-Methyltetrahydropteroyltri-L-glutamate <=> L-Methionine + Tetrahydropteroyltri-L-glutamate in the cytosol. 5-Methyltetrahydropteroyltri-L-glutamate:L-homocysteine S-methyltransferase (EC 2.1.1.14), encoded by 1590_._347_._peg_._260 or 1590_._347_._peg_._442.
- H2O + ATP + L-Methionine => Phosphate + PPi + S-Adenosyl-L-methionine + H+ in the cytosol. ATP:L-methionine S-adenosyltransferase (EC 2.5.1.6), encoded by 1590_._347_._peg_._2795.
- L-Glutamate + 4-methylthio 2-oxobutyrate <=> 2-Oxoglutarate + L-Methionine in the cytosol. 2-keto-4-methylthiobutyrate transamination (EC 2.6.1.5, 2.6.1.57), encoded by 1590_._347_._peg_._634.
- H2S + O-Acetyl-L-homoserine => Acetate + Homocysteine in the cytosol. O-acetyl-L-homoserine:hydrogen sulfide S-(3-amino-3-carboxypropyl)transferase (EC 2.5.1.49, 4.2.99.10), encoded by 1590_._347_._peg_._2148.
- L-Cysteine + O-Acetyl-L-homoserine <=> Acetate + H+ + Cystathionine in the cytosol. O-Acetyl-L-homoserine succinate-lyase (adding cysteine) (EC 2.5.1.48), encoded by 1590_._347_._peg_._1568.
- Acetyl-CoA + L-Homoserine <=> CoA + O-Acetyl-L-homoserine in the cytosol. Acetyl-CoA:L-homoserine O-acetyltransferase (EC 2.3.1.31), encoded by 1590_._347_._peg_._2077.
- H2S2O3 + O-Acetyl-L-homoserine + trdrd => Acetate + H+ + Sulfite + Homocysteine + trdox in the cytosol. O-acetyl-L-homoserine acetate-lyase (L-homocysteine forming), encoded by 1590_._347_._peg_._2148.
- NAD + 3-Mercaptolactate <=> NADH + H+ + Mercaptopyruvate in the cytosol. 3-Mercaptolactate:NAD+ oxidoreductase (EC 1.1.1.27), encoded by 1590_._347_._peg_._1931 or 1590_._347_._peg_._2200 or 1590_._347_._peg_._2468 or 1590_._347_._peg_._2802 or 1590_._347_._peg_._626.
- Succinyl-CoA + L-Homoserine => CoA + O-Succinyl-L-homoserine in the cytosol. Succinyl-CoA:L-homoserine O-succinyltransferase (EC 2.3.1.46), encoded by 1590_._347_._peg_._2149.
- H2O + O-Succinyl-L-homoserine => NH3 + Succinate + H+ + 2-Oxobutyrate in the cytosol. O-Succinyl-L-homoserine succinate-lyase (deaminating; 2-oxobutanoate-forming) (EC 2.5.1.48, 4.3.1.-), encoded by 1590_._347_._peg_._1568.